Biosynthesis of cofactors - Malus sylvestris (European crab apple) (part 2 of 2)
KEGG pathway msyl01240
Organism: Malus sylvestris (European crab apple) (Eukaryotes > Plants > Eudicots > Rose family)
Projected from a reference pathway through KEGG orthologs, so not all of it need apply to this organism.

Tetrahydrofolate biosynthesis, mediated by ribA and trpF, GTP => THF (module M00840, partly present)
9) Dihydrofolate <=> Tetrahydrofolate. Tetrahydrofolate + NAD+ <=> Dihydrofolate + NADH + H+ (R00936, EC 1.5.1.3). Catalysed by dihydrofolate reductase / thymidylate synthase: 126586977, 126622017. Alternatively: Tetrahydrofolate + NADP+ <=> Dihydrofolate + NADPH + H+ (R00939, EC 1.5.1.3). Catalysed by dihydrofolate reductase / thymidylate synthase: 126586977, 126622017.

Ubiquinone biosynthesis, eukaryotes, 4-hydroxybenzoate + polyprenyl-PP => ubiquinone (module M00128, partly present)
1) 4-Hydroxybenzoate + all-trans-Polyprenyl diphosphate => 4-Hydroxy-3-polyprenylbenzoate. all-trans-Polyprenyl diphosphate + 4-Hydroxybenzoate <=> 4-Hydroxy-3-polyprenylbenzoate + Diphosphate (R05000, EC 2.5.1.39). Catalysed by 4-hydroxybenzoate polyprenyltransferase: 126588831, 126588832, 126588833, 126603735.
2) 4-Hydroxy-3-polyprenylbenzoate => 3,4-Dihydroxy-5-polyprenylbenzoate. 4-Hydroxy-3-polyprenylbenzoate + 2 Reduced [2Fe-2S] ferredoxin + Oxygen + 2 H+ <=> 3,4-Dihydroxy-5-polyprenylbenzoate + 2 Oxidized [2Fe-2S] ferredoxin + H2O (R08770, EC 1.14.15.45). Catalysed by 4-hydroxy-3-polyprenylbenzoate 5-hydroxylase / 2-methoxy-6-polyprenylphenol 4-hydroxylase: 126598321, 126626869.
3) 3,4-Dihydroxy-5-polyprenylbenzoate => 3-Methoxy-4-hydroxy-5-polyprenylbenzoate. 3,4-Dihydroxy-5-polyprenylbenzoate + S-Adenosyl-L-methionine <=> 3-Methoxy-4-hydroxy-5-polyprenylbenzoate + S-Adenosyl-L-homocysteine (R08771, EC 2.1.1.114). Catalysed by polyprenyldihydroxybenzoate methyltransferase / 3-demethylubiquinol 3-O-methyltransferase: 126612054, 126634126.
4) 3-Methoxy-4-hydroxy-5-polyprenylbenzoate => 2-Polyprenyl-6-methoxyphenol. 3-Methoxy-4-hydroxy-5-polyprenylbenzoate <=> 2-Polyprenyl-6-methoxyphenol + CO2 (R08772, EC 4.1.1.130). Catalysed by 4-hydroxy-3-methoxy-5-polyprenylbenzoate decarboxylase: 126594982, 126607418.
5) 2-Polyprenyl-6-methoxyphenol => 2-Methoxy-6-all-trans-polyprenyl-1,4-benzoquinol. 2-Polyprenyl-6-methoxyphenol + 2 Reduced [2Fe-2S] ferredoxin + Oxygen + 2 H+ <=> 2-Methoxy-6-all-trans-polyprenyl-1,4-benzoquinol + 2 Oxidized [2Fe-2S] ferredoxin + H2O (R13426, EC 1.14.15.46). Catalysed by 4-hydroxy-3-polyprenylbenzoate 5-hydroxylase / 2-methoxy-6-polyprenylphenol 4-hydroxylase: 126598321, 126626869.
6) 2-Methoxy-6-all-trans-polyprenyl-1,4-benzoquinol => 5-Methoxy-2-methyl-3-(all-trans-polyprenyl)benzene-1,4-diol. S-Adenosyl-L-methionine + 2-Methoxy-6-all-trans-polyprenyl-1,4-benzoquinol <=> S-Adenosyl-L-homocysteine + 5-Methoxy-2-methyl-3-(all-trans-polyprenyl)benzene-1,4-diol (R09737, EC 2.1.1.201). Catalysed by 2-methoxy-6-polyprenyl-1,4-benzoquinol methylase: 126597002, 126616395.
7) 5-Methoxy-2-methyl-3-(all-trans-polyprenyl)benzene-1,4-diol => 2-Polyprenyl-3-methyl-6-methoxy-1,4-benzoquinone. Reaction R13456. No gene is listed for this step.
8) 2-Polyprenyl-3-methyl-6-methoxy-1,4-benzoquinone => 2-Polyprenyl-3-methyl-5-hydroxy-6-methoxy-1,4-benzoquinone. Reaction R13408. No gene is listed for this step.
9) 2-Polyprenyl-3-methyl-5-hydroxy-6-methoxy-1,4-benzoquinone => Ubiquinone. 2-Polyprenyl-3-methyl-5-hydroxy-6-methoxy-1,4-benzoquinone + S-Adenosyl-L-methionine <=> Ubiquinone + S-Adenosyl-L-homocysteine (R08781, EC 2.1.1.64). Catalysed by polyprenyldihydroxybenzoate methyltransferase / 3-demethylubiquinol 3-O-methyltransferase: 126612054, 126634126.

Thiamine biosynthesis, plants, AIR (+ NAD+) => TMP/thiamine/TPP (module M00897, partly present)
1) Glycine + NAD+ => ADP-5-ethyl-4-methylthiazole-2-carboxylate. NAD+ + Glycine + [Protein]-L-cysteine <=> ADP-5-ethyl-4-methylthiazole-2-carboxylate + Nicotinamide + [Protein]-dehydroalanine + 3 H2O (R10685, EC 2.4.2.60). Catalysed by cysteine-dependent adenosine diphosphate thiazole synthase: LOC126589528 (126589528), LOC126615015 (126615015).
2) ADP-5-ethyl-4-methylthiazole-2-carboxylate => 2-(2-Carboxy-4-methylthiazol-5-yl)ethyl phosphate. Reaction R10711. No gene is listed for this step.
3) New starting compound: Aminoimidazole ribotide => 4-Amino-2-methyl-5-(phosphooxymethyl)pyrimidine. Aminoimidazole ribotide + S-Adenosyl-L-methionine <=> 4-Amino-2-methyl-5-(phosphooxymethyl)pyrimidine + 5'-Deoxyadenosine + L-Methionine + Formate + CO (R03472, EC 4.1.99.17). Catalysed by phosphomethylpyrimidine synthase: 126615987.
4) 4-Amino-2-methyl-5-(phosphooxymethyl)pyrimidine => 4-Amino-5-hydroxymethyl-2-methylpyrimidine diphosphate. ATP + 4-Amino-2-methyl-5-(phosphooxymethyl)pyrimidine <=> ADP + 4-Amino-5-hydroxymethyl-2-methylpyrimidine diphosphate (R04509, EC 2.7.4.7). Catalysed by hydroxymethylpyrimidine kinase / phosphomethylpyrimidine kinase / thiamine-phosphate diphosphorylase: TH1 (126602010).
5) 4-Amino-5-hydroxymethyl-2-methylpyrimidine diphosphate + 2-(2-Carboxy-4-methylthiazol-5-yl)ethyl phosphate => Thiamin monophosphate. 4-Amino-5-hydroxymethyl-2-methylpyrimidine diphosphate + 2-(2-Carboxy-4-methylthiazol-5-yl)ethyl phosphate <=> Thiamin monophosphate + Diphosphate + CO2 (R10712, EC 2.5.1.3). Catalysed by hydroxymethylpyrimidine kinase / phosphomethylpyrimidine kinase / thiamine-phosphate diphosphorylase: TH1.
6) Thiamin monophosphate => Thiamine. Thiamin monophosphate + H2O <=> Thiamine + Orthophosphate (R02135, EC 3.1.3.100). Catalysed by thiamine phosphate phosphatase / amino-HMP aminohydrolase: LOC126594182 (126594182), LOC126620045 (126620045), LOC126624249 (126624249).
7) Thiamine => Thiamin diphosphate. Reaction R00619. No gene is listed for this step.

Ascorbate biosynthesis, animals, glucose-1P => ascorbate (module M00129, partly present)
1) D-Glucose 1-phosphate => UDP-glucose. UTP + D-Glucose 1-phosphate <=> Diphosphate + UDP-glucose (R00289, EC 2.7.7.9). Catalysed by UTP--glucose-1-phosphate uridylyltransferase: 126582157, 126603786, 126612505.
2) UDP-glucose => UDP-glucuronate. UDP-glucose + H2O + 2 NAD+ <=> UDP-glucuronate + 2 NADH + 2 H+ (R00286, EC 1.1.1.22). Catalysed by UDPglucose 6-dehydrogenase: LOC126595008 (126595008), LOC126599619 (126599619), LOC126601930 (126601930), LOC126607081 (126607081), LOC126619552 (126619552), LOC126626309 (126626309).
3) UDP-glucuronate => beta-D-Glucuronoside. Reaction R01383. No gene is listed for this step.
4) beta-D-Glucuronoside => D-Glucuronate. Reaction R01478. No gene is listed for this step.
5) D-Glucuronate => L-Gulonate. L-Gulonate + NADP+ <=> D-Glucuronate + NADPH + H+ (R01481, EC 1.1.1.2). Catalysed by alcohol dehydrogenase (NADP+): LOC126592248 (126592248), LOC126594185 (126594185), LOC126594187 (126594187), LOC126594188 (126594188), LOC126594190 (126594190), LOC126596157 (126596157), LOC126607648 (126607648), LOC126618550 (126618550), LOC126618552 (126618552).
6) L-Gulonate => L-Gulono-1,4-lactone. Reaction R02933. No gene is listed for this step.
7) L-Gulono-1,4-lactone => Ascorbate. L-Gulono-1,4-lactone + Oxygen <=> L-xylo-Hexulonolactone + Hydrogen peroxide (R03184, EC 1.1.3.8). Catalysed by L-gulonolactone oxidase: 126601846, 126627138, 126629799, 126631721. Then: Ascorbate <=> L-xylo-Hexulonolactone (R00647). Non-enzymatic. Alternatively: L-Gulono-1,4-lactone + Oxygen <=> Ascorbate + Hydrogen peroxide (R10053, EC 1.1.3.8). Catalysed by L-gulonolactone oxidase: 126601846, 126627138, 126629799, 126631721.

NAD biosynthesis, aspartate => quinolinate => NAD (module M00115, partly present)
1) L-Aspartate => Iminoaspartate. L-Aspartate + Oxygen <=> Iminoaspartate + Hydrogen peroxide (R00481, EC 1.4.3.16). Catalysed by L-aspartate oxidase: 126583536, 126610575.
2) Iminoaspartate => Quinolinate. Reaction R04292. No gene is listed for this step.
3) Quinolinate => Nicotinate D-ribonucleotide. Nicotinate D-ribonucleotide + Diphosphate + CO2 <=> Quinolinate + 5-Phospho-alpha-D-ribose 1-diphosphate (R03348, EC 2.4.2.19). Catalysed by nicotinate-nucleotide pyrophosphorylase (carboxylating): QPT (126607396).
4) Nicotinate D-ribonucleotide => Deamino-NAD+. Reaction R03005. No gene is listed for this step.
5) Deamino-NAD+ => NAD+. ATP + Deamino-NAD+ + L-Glutamine + H2O <=> AMP + Diphosphate + NAD+ + L-Glutamate (R00257, EC 6.3.5.1). Catalysed by NAD+ synthase (glutamine-hydrolysing): LOC126598698 (126598698), LOC126626874 (126626874).

Pantothenate biosynthesis, valine/L-aspartate => pantothenate (module M00119, partly present)
1) L-Valine <=> 3-Methyl-2-oxobutanoic acid. L-Valine + 2-Oxoglutarate <=> 3-Methyl-2-oxobutanoic acid + L-Glutamate (R01214, EC 2.6.1.42). Catalysed by branched-chain amino acid aminotransferase: 126603243, BCAT3 (126604063), 126605429, 126623297, 126623739, 126631593.
2) 3-Methyl-2-oxobutanoic acid => 2-Dehydropantoate. 5,10-Methylenetetrahydrofolate + 3-Methyl-2-oxobutanoic acid + H2O <=> Tetrahydrofolate + 2-Dehydropantoate (R01226, EC 2.1.2.11). Catalysed by 3-methyl-2-oxobutanoate hydroxymethyltransferase: 126630480.
3) 2-Dehydropantoate => (R)-Pantoate. Reaction R02472. No gene is listed for this step.
4) New starting compound: L-Aspartate => beta-Alanine. Reaction R00489. No gene is listed for this step.
5) (R)-Pantoate + beta-Alanine => Pantothenate. ATP + (R)-Pantoate + beta-Alanine <=> AMP + Diphosphate + Pantothenate (R02473, EC 6.3.2.1). Catalysed by pantoate--beta-alanine ligase: 126586185.

C1-unit interconversion, prokaryotes (module M00140, partly present)
1) Tetrahydrofolate => 5,10-Methylenetetrahydrofolate. 5,10-Methylenetetrahydrofolate + Glycine + H2O <=> Tetrahydrofolate + L-Serine (R00945, EC 2.1.2.1). Catalysed by glycine hydroxymethyltransferase: 126582096, 126586256, 126593307, 126603649, SHM7 (126604035), 126604178, 126610659, SHM4 (126618702), 126620096, 126632477.
2) 5,10-Methylenetetrahydrofolate <=> 5,10-Methenyltetrahydrofolate. Reaction R01220. No gene is listed for this step.
3) 5,10-Methenyltetrahydrofolate <=> 10-Formyltetrahydrofolate. Reaction R01655. No gene is listed for this step.
4) 10-Formyltetrahydrofolate => Tetrahydrofolate. Tetrahydrofolate + Formate + ATP <=> ADP + Orthophosphate + 10-Formyltetrahydrofolate (R00943, EC 6.3.4.3). Catalysed by formate--tetrahydrofolate ligase: 126616194.

Further reactions
* Uroporphyrinogen III => Precorrin 2. 2 S-Adenosyl-L-methionine + Uroporphyrinogen III <=> 2 S-Adenosyl-L-homocysteine + Precorrin 2 (R03194, EC 2.1.1.107). Catalysed by uroporphyrin-III C-methyltransferase: UPM1 (126628521).
* L-Glutamate => L-Glutamyl-tRNA(Glu). tRNA(Glu) + L-Glutamate + ATP <=> L-Glutamyl-tRNA(Glu) + Diphosphate + AMP (R05578, EC 6.1.1.17). Catalysed by glutamyl-tRNA synthetase: LOC126586538 (126586538), LOC126593055 (126593055), LOC126619531 (126619531), LOC126621910 (126621910).
* L-Glutamyl-tRNA(Glu) => (S)-4-Amino-5-oxopentanoate. L-Glutamyl-tRNA(Glu) + NADPH + H+ <=> (S)-4-Amino-5-oxopentanoate + tRNA(Glu) + NADP+ (R04109, EC 1.2.1.70). Catalysed by glutamyl-tRNA reductase: LOC126586218 (126586218), LOC126603403 (126603403), LOC126632408 (126632408).
* (S)-4-Amino-5-oxopentanoate => 5-Aminolevulinate. 5-Aminolevulinate <=> (S)-4-Amino-5-oxopentanoate (R02272, EC 5.4.3.8). Catalysed by glutamate-1-semialdehyde 2,1-aminomutase: GSA1 (126599275).
* Malonyl-[acp] methyl ester => 3-Ketoglutaryl-[acp] methyl ester. Malonyl-[acp] methyl ester + Malonyl-[acyl-carrier protein] <=> 3-Ketoglutaryl-[acp] methyl ester + CO2 + Acyl-carrier protein (R10115, EC 2.3.1.179). Catalysed by 3-oxoacyl-[acyl-carrier-protein] synthase II: LOC126581843 (126581843), LOC126583257 (126583257), LOC126585559 (126585559), LOC126600575 (126600575), LOC126601952 (126601952), LOC126607628 (126607628), LOC126623664 (126623664), LOC126624998 (126624998).
* 3-Hydroxyglutaryl-[acp] methyl ester => Enoylglutaryl-[acp] methyl ester. 3-Hydroxyglutaryl-[acp] methyl ester <=> Enoylglutaryl-[acp] methyl ester + H2O (R10117, EC 4.2.1.59). Catalysed by 3-hydroxyacyl-[acyl-carrier-protein] dehydratase: 126604249.
* Glutaryl-[acp] methyl ester => 3-Ketopimeloyl-[acp] methyl ester. Glutaryl-[acp] methyl ester + Malonyl-[acyl-carrier protein] <=> 3-Ketopimeloyl-[acp] methyl ester + CO2 + Acyl-carrier protein (R10119, EC 2.3.1.179). Catalysed by 3-oxoacyl-[acyl-carrier-protein] synthase II: LOC126581843, LOC126583257, LOC126585559, LOC126600575, LOC126601952, LOC126607628, LOC126623664, LOC126624998.
* 3-Hydroxypimeloyl-[acp] methyl ester => Enoylpimeloyl-[acp] methyl ester. 3-Hydroxypimeloyl-[acp] methyl ester <=> Enoylpimeloyl-[acp] methyl ester + H2O (R10121, EC 4.2.1.59). Catalysed by 3-hydroxyacyl-[acyl-carrier-protein] dehydratase: 126604249.
* 2-Oxo-3-hydroxy-4-phosphobutanoate <=> O-Phospho-4-hydroxy-L-threonine. O-Phospho-4-hydroxy-L-threonine + 2-Oxoglutarate <=> 2-Oxo-3-hydroxy-4-phosphobutanoate + L-Glutamate (R05085, EC 2.6.1.52). Catalysed by phosphoserine aminotransferase: 126581989, 126602355.
* Pyridoxine phosphate => Pyridoxal phosphate. Pyridoxine phosphate + Oxygen <=> Hydrogen peroxide + Pyridoxal phosphate (R00278, EC 1.4.3.5). Catalysed by pyridoxamine 5'-phosphate oxidase: 126621912.
* L-Glutamine => Carbamoyl phosphate. 2 ATP + L-Glutamine + HCO3- + H2O <=> 2 ADP + Orthophosphate + L-Glutamate + Carbamoyl phosphate (R00575, EC 6.3.5.5). Catalysed by carbamoyl-phosphate synthase large subunit: 126589424; carbamoyl-phosphate synthase small subunit: 126590649, 126616128.
* Carbamoyl phosphate => N-Carbamoyl-L-aspartate. Carbamoyl phosphate + L-Aspartate <=> Orthophosphate + N-Carbamoyl-L-aspartate (R01397, EC 2.1.3.2). Catalysed by aspartate carbamoyltransferase catalytic subunit: PYRB (126601827).
* N-Carbamoyl-L-aspartate => (S)-Dihydroorotate. (S)-Dihydroorotate + H2O <=> N-Carbamoyl-L-aspartate (R01993, EC 3.5.2.3). Catalysed by dihydroorotase: PYR4 (126582306).
* (S)-Dihydroorotate => Orotate. (S)-Dihydroorotate + Quinone <=> Orotate + Hydroquinone (R01868, EC 1.3.5.2). Catalysed by dihydroorotate dehydrogenase: 126587824, 126624096.
* Orotate + 5-Phospho-alpha-D-ribose 1-diphosphate => Orotidine 5'-phosphate. Orotidine 5'-phosphate + Diphosphate <=> Orotate + 5-Phospho-alpha-D-ribose 1-diphosphate (R01870, EC 2.4.2.10). Catalysed by uridine monophosphate synthetase: 126583047.
* Orotidine 5'-phosphate => UMP. Orotidine 5'-phosphate <=> UMP + CO2 (R00965, EC 4.1.1.23). Catalysed by uridine monophosphate synthetase: 126583047.
* 3-Aminopropanal => beta-Alanine. 3-Aminopropanal + NAD+ + H2O <=> beta-Alanine + NADH + H+ (R00904, EC 1.2.1.3). Catalysed by aldehyde dehydrogenase (NAD+): 126585977, 126595990, 126600749, 126602230, 126602231, 126603976, 126604064, 126626217, 126632808.
* 8-Amino-7-(carboxyamino)nonanoate => Dethiobiotin. 8-Amino-7-(carboxyamino)nonanoate + ATP <=> Dethiobiotin + ADP + Orthophosphate (R12934, EC 6.3.3.3). Catalysed by bifunctional dethiobiotin synthetase / spermidine---8-amino-7-oxononanoate transaminase: BIO1.
* D-Ribose 5-phosphate + D-Glyceraldehyde 3-phosphate + L-Glutamine => Pyridoxal phosphate. D-Ribose 5-phosphate + D-Glyceraldehyde 3-phosphate + L-Glutamine <=> Pyridoxal phosphate + L-Glutamate + 3 H2O + Orthophosphate (R10089, EC 4.3.3.6). Catalysed by pyridoxal 5'-phosphate synthase pdxS subunit: 126583214, LOC126589014 (126589014), LOC126593582 (126593582), LOC126611347 (126611347), RSR4 (126619810); pyridoxal 5'-phosphate synthase pdxT subunit: 126589608, 126615898, 126616959.
* 4-Amino-4-deoxychorismate => 4-Aminobenzoate. 4-Amino-4-deoxychorismate <=> 4-Aminobenzoate + Pyruvate (R05553, EC 4.1.3.38). Catalysed by 4-amino-4-deoxychorismate lyase: 126588828, ADCL (126601383).
* Phylloquinone => Phylloquinol. Phylloquinone + NADH + H+ <=> Phylloquinol + NAD+ (R03816, EC 1.6.5.2). Catalysed by NAD(P)H dehydrogenase (quinone): LOC126587302 (126587302), LOC126587799 (126587799), LOC126588275 (126588275), LOC126599179 (126599179), LOC126603921 (126603921), LOC126615343 (126615343), LOC126617401 (126617401), LOC126624347 (126624347).
* Heme => Heme O. Heme + H2O + trans,trans-Farnesyl diphosphate <=> Heme O + Diphosphate (R07411, EC 2.5.1.141). Catalysed by heme o synthase: 126632540.
* Heme O => Heme A. Heme O + H2O + 2 Acceptor <=> Heme A + 2 Reduced acceptor (R07412, EC 1.17.99.9). Catalysed by heme a synthase: 126609550.
* GTP => 7,8-Dihydroneopterin 3'-triphosphate. GTP + H2O <=> 7,8-Dihydroneopterin 3'-triphosphate + Formate (R00424, EC 3.5.4.16). Catalysed by GTP cyclohydrolase IA: 126585636, 126622164.
* 4-Methyl-5-(2-phosphooxyethyl)thiazole + 4-Amino-5-hydroxymethyl-2-methylpyrimidine diphosphate => Thiamin monophosphate. 4-Amino-5-hydroxymethyl-2-methylpyrimidine diphosphate + 4-Methyl-5-(2-phosphooxyethyl)thiazole <=> Diphosphate + Thiamin monophosphate (R03223, EC 2.5.1.3). Catalysed by hydroxymethylpyrimidine kinase / phosphomethylpyrimidine kinase / thiamine-phosphate diphosphorylase: TH1.
* Menaquinone => Menaquinol. Menaquinone + H+ + NADH <=> Menaquinol + NAD+ (R02964, EC 1.6.5.2). Catalysed by NAD(P)H dehydrogenase (quinone): LOC126587302, LOC126587799, LOC126588275, LOC126599179, LOC126603921, LOC126615343, LOC126617401, LOC126624347.
* Dihydrofolate <=> Folate. Dihydrofolate + NAD+ <=> Folate + NADH + H+ (R02235, EC 1.5.1.3). Catalysed by dihydrofolate reductase / thymidylate synthase: 126586977, 126622017.
* Folate => Tetrahydrofolate. Tetrahydrofolate + 2 NAD+ <=> Folate + 2 NADH + 2 H+ (R00937, EC 1.5.1.3). Catalysed by dihydrofolate reductase / thymidylate synthase: 126586977, 126622017.
* Folate => Tetrahydrofolate. Tetrahydrofolate + 2 NADP+ <=> Folate + 2 NADPH + 2 H+ (R00940, EC 1.5.1.3). Catalysed by dihydrofolate reductase / thymidylate synthase: 126586977, 126622017.
* Dihydrofolate <=> Folate. Dihydrofolate + NADP+ <=> Folate + NADPH + H+ (R02236, EC 1.5.1.3). Catalysed by dihydrofolate reductase / thymidylate synthase: 126586977, 126622017.
* UDP-glucuronate <=> UDP-D-galacturonate (R01385, EC 5.1.3.6). Catalysed by UDP-glucuronate 4-epimerase: GAE1 (126595950), 126604132, 126607156, GAE6 (126618698), 126628306, 126628307, 126629511.
* D-Galacturonate => L-Galactonate. L-Galactonate + NADP+ <=> D-Galacturonate + NADPH + H+ (R07676, EC 1.1.1.365). Catalysed by D-galacturonate reductase: 126597321, 126606293, 126608385.
* 4-Amino-5-hydroxymethyl-2-methylpyrimidine => 4-Amino-2-methyl-5-(phosphooxymethyl)pyrimidine. ATP + 4-Amino-5-hydroxymethyl-2-methylpyrimidine <=> ADP + 4-Amino-2-methyl-5-(phosphooxymethyl)pyrimidine (R03471, EC 2.7.1.49). Catalysed by hydroxymethylpyrimidine kinase / phosphomethylpyrimidine kinase / thiamine-phosphate diphosphorylase: TH1.
* 5-(2-Hydroxyethyl)-4-methylthiazole => 4-Methyl-5-(2-phosphooxyethyl)thiazole. ATP + 5-(2-Hydroxyethyl)-4-methylthiazole <=> ADP + 4-Methyl-5-(2-phosphooxyethyl)thiazole (R04448, EC 2.7.1.50). Catalysed by hydroxyethylthiazole kinase: 126596615.
* Enzyme N6-(dihydrolipoyl)lysine <=> Enzyme N6-(lipoyl)lysine. Enzyme N6-(dihydrolipoyl)lysine + NAD+ <=> Enzyme N6-(lipoyl)lysine + NADH + H+ (R07618, EC 1.8.1.4). Catalysed by dihydrolipoyl dehydrogenase: MTLPD2 (126595115), LOC126596626 (126596626), LOC126607044 (126607044), LOC126608458 (126608458).
* Pyridoxal <=> Pyridoxal phosphate. ATP + Pyridoxal <=> ADP + Pyridoxal phosphate (R00174, EC 2.7.1.35). Catalysed by pyridoxine kinase: SOS4 (126594551).
* L-Methionine => S-Adenosyl-L-methionine. Orthophosphate + Diphosphate + S-Adenosyl-L-methionine <=> ATP + L-Methionine + H2O (R00177, EC 2.5.1.6). Catalysed by S-adenosylmethionine synthetase: LOC126582638 (126582638), LOC126592468 (126592468), LOC126594093 (126594093), LOC126596202 (126596202), LOC126607416 (126607416), LOC126611319 (126611319), LOC126618507 (126618507), LOC126619494 (126619494).
* Pyridoxine <=> Pyridoxine phosphate. ATP + Pyridoxine <=> ADP + Pyridoxine phosphate (R01909, EC 2.7.1.35). Catalysed by pyridoxine kinase: SOS4.
* 3-(4-Hydroxyphenyl)pyruvate => Homogentisate. 3-(4-Hydroxyphenyl)pyruvate + Oxygen <=> Homogentisate + CO2 (R02521, EC 1.13.11.27). Catalysed by 4-hydroxyphenylpyruvate dioxygenase: PDS1 (126611153).
* THF-polyglutamate => Tetrahydrofolate. THF-polyglutamate + (n-1) H2O <=> Tetrahydrofolate + (n-1) L-Glutamate (R04242, EC 3.4.19.9). Catalysed by gamma-glutamyl hydrolase: LOC126589975 (126589975), LOC126614617 (126614617).

Modules complete in this genome
* Tocopherol/tocotorienol biosynthesis, homogentisate + phytyl/geranylgeranyl-PP => tocopherol/tocotorienol (M00112)
* Riboflavin biosynthesis, plants and bacteria, GTP => riboflavin/FMN/FAD (M00125)
* Adenine ribonucleotide biosynthesis, IMP => ADP,ATP (M00049)
* Pyrimidine ribonucleotide biosynthesis, UMP => UDP/UTP,CDP/CTP (M00052)
* Ascorbate biosynthesis, plants, fructose-6P => ascorbate (M00114)
* Glutathione biosynthesis, glutamate => glutathione (M00118)
* Coenzyme A biosynthesis, pantothenate => CoA (M00120)
* Heme biosynthesis, plants and bacteria, glutamate => heme (M00121)
* Biotin biosynthesis, pimeloyl-ACP/CoA => biotin (M00123)
* Lipoic acid biosynthesis, plants and bacteria, octanoyl-ACP => dihydrolipoyl-E2/H (M00881)
* Lipoic acid biosynthesis, eukaryotes, octanoyl-ACP => dihydrolipoyl-H (M00882)
* Molybdenum cofactor biosynthesis, GTP => molybdenum cofactor (M00880)
* Phylloquinone biosynthesis, chorismate (+ phytyl-PP) => phylloquinol (M00932)
* Plastoquinone biosynthesis, homogentisate + solanesyl-PP => plastoquinol (M00933)
* Pyridoxal phosphate biosynthesis, R5P + glyceraldehyde-3P + glutamine => pyridoxal-P (M00916)
